One subsystem of Path2Models BMID000000140234, a genome-scale metabolic model of Variovorax paradoxus (strain S110): 4 reactions and 7 genes.
The model assigns no subsystems; reactions are grouped by the KEGG pathway of their KEGG reaction, so a group may be only a fragment of its pathway. Arrows are two-way because the pipeline did not curate directions.

1. Glutathione: 15-HPETE oxidoreductase, EC 1.11.1.9
   15(S)-HPETE(1-) + 2 glutathione ⇌ glutathione disulfide(2-) + H2O + 15(S)-HETE(1-)  (intracellular)
   Genes: Vapar_0226 or Vapar_5165

2. Glutathione: 5-HPETE oxidoreductase, EC 1.11.1.9
   2 glutathione + 5(S)-HPTE ⇌ glutathione disulfide(2-) + H2O + 5-hydroxy-6E,8Z,11Z,14Z-icosatetraenoate  (intracellular)
   Genes: Vapar_0226 or Vapar_5165

3. Phosphatidylcholine 2-acylhydrolase, EC 3.1.1.4
   arachidonate + 1-acylglycerophosphocholine ⇌ a 1,2-diacyl-sn-glycero-3-phosphocholine + H2O  (intracellular)
   Genes: Vapar_0719

4. (5-Glutamyl)-peptide:amino-acid 5-glutamyltransferase, EC 2.3.2.2
   H(+) + an L-amino acid + leukotriene C4 ⇌ 5-L-glutamyl amino acid + leukotriene D4  (intracellular)
   Genes: Vapar_1254 or Vapar_1625 or Vapar_1640 or Vapar_1782

Subsystem: Arachidonic acid metabolism